Pathway: Microbial metabolism in diverse environments - Pseudomonas silvicola (part 2 of 2)
KEGG pathway psiv01120
Organism: Pseudomonas silvicola (Prokaryotes > Bacteria > other Gammaproteobacteria > Pseudomonas)
Derived from the reference map by orthology, which does not show that the pathway is active here.
Only part of this genome's gene assignments is listed here.

## Further reactions
L-Glutamate <=> L-Glutamyl-tRNA(Glu). tRNA(Glu) + L-Glutamate + ATP <=> L-Glutamyl-tRNA(Glu) + Diphosphate + AMP (R05578, EC 6.1.1.17). Catalysed by glutamyl-tRNA synthetase: gltX (LZ023_30800).
L-Glutamyl-tRNA(Glu) <=> (S)-4-Amino-5-oxopentanoate. L-Glutamyl-tRNA(Glu) + NADPH + H+ <=> (S)-4-Amino-5-oxopentanoate + tRNA(Glu) + NADP+ (R04109, EC 1.2.1.70). Catalysed by glutamyl-tRNA reductase: hemA (LZ023_34300).
(S)-4-Amino-5-oxopentanoate <=> 5-Aminolevulinate. 5-Aminolevulinate <=> (S)-4-Amino-5-oxopentanoate (R02272, EC 5.4.3.8). Catalysed by glutamate-1-semialdehyde 2,1-aminomutase: hemL (LZ023_08200).
5-Aminolevulinate <=> Porphobilinogen. 2 5-Aminolevulinate <=> Porphobilinogen + 2 H2O (R00036, EC 4.2.1.24). Catalysed by porphobilinogen synthase: hemB (LZ023_24105).
Porphobilinogen <=> Hydroxymethylbilane. 4 Porphobilinogen + H2O <=> Hydroxymethylbilane + 4 Ammonia (R00084, EC 2.5.1.61). Catalysed by hydroxymethylbilane synthase: hemC (LZ023_03060).
Uroporphyrinogen III <=> Precorrin 2. 2 S-Adenosyl-L-methionine + Uroporphyrinogen III <=> 2 S-Adenosyl-L-homocysteine + Precorrin 2 (R03194, EC 2.1.1.107). Catalysed by uroporphyrin-III C-methyltransferase / precorrin-2 dehydrogenase / sirohydrochlorin ferrochelatase: cysG (LZ023_16825).
Precorrin 2 <=> Sirohydrochlorin. Precorrin 2 + NAD+ <=> Sirohydrochlorin + NADH + H+ (R03947, EC 1.3.1.76). Catalysed by uroporphyrin-III C-methyltransferase / precorrin-2 dehydrogenase / sirohydrochlorin ferrochelatase: cysG.
Isocitrate <=> Glyoxylate. Isocitrate <=> Succinate + Glyoxylate (R00479, EC 4.1.3.1). Catalysed by isocitrate/methylisocitrate lyase: aceA.
3-Phospho-D-glycerate <=> 3-Phosphonooxypyruvate. 3-Phospho-D-glycerate + NAD+ <=> 3-Phosphonooxypyruvate + NADH + H+ (R01513, EC 1.1.1.95). Catalysed by D-3-phosphoglycerate dehydrogenase / 2-oxoglutarate reductase: LZ023_14605.
D-Glyceraldehyde 3-phosphate <=> 3-Phospho-D-glycerate. D-Glyceraldehyde 3-phosphate + NADP+ + H2O <=> 3-Phospho-D-glycerate + NADPH + H+ (R01058, EC 1.2.1.9). Catalysed by glyceraldehyde-3-phosphate dehydrogenase (NADP+): LZ023_24160.
Hydrogen sulfide + O-Acetyl-L-serine <=> Acetate + L-Cysteine. O-Acetyl-L-serine + Hydrogen sulfide <=> L-Cysteine + Acetate (R00897, EC 2.5.1.47). Catalysed by cysteine synthase: cysK (LZ023_10880).
L-Serine <=> 5,10-Methylenetetrahydromethanopterin. L-Serine + 5,6,7,8-Tetrahydromethanopterin <=> 5,10-Methylenetetrahydromethanopterin + Glycine + H2O (R09099, EC 2.1.2.1). Catalysed by glycine hydroxymethyltransferase: LZ023_08695, LZ023_10560.
2-Phospho-D-glycerate <=> 3-Phospho-D-glycerate (R01518, EC 5.4.2.12). Catalysed by 2,3-bisphosphoglycerate-independent phosphoglycerate mutase: gpmI (LZ023_02395).
alpha-D-Glucose 6-phosphate <=> beta-D-Fructose 6-phosphate (R02740, EC 5.3.1.9). Catalysed by glucose-6-phosphate isomerase: pgi.
Toluate <=> cis-1,2-Dihydroxy-4-methylcyclohexa-3,5-diene-1-carboxylate. Toluate + Oxygen + NADPH + H+ <=> cis-1,2-Dihydroxy-4-methylcyclohexa-3,5-diene-1-carboxylate + NADP+ (R05291, EC 1.14.12.-). Catalysed by benzoate/toluate 1,2-dioxygenase subunit alpha: benA; benzoate/toluate 1,2-dioxygenase subunit beta: benB.
cis-1,2-Dihydroxy-4-methylcyclohexa-3,5-diene-1-carboxylate <=> 4-Methylcatechol. cis-1,2-Dihydroxy-4-methylcyclohexa-3,5-diene-1-carboxylate + NADP+ <=> 4-Methylcatechol + CO2 + NADPH + H+ (R05293, EC 1.3.1.67). Catalysed by dihydroxycyclohexadiene carboxylate dehydrogenase: LZ023_22900.
Homogentisate <=> 4-Maleylacetoacetate. Homogentisate + Oxygen <=> 4-Maleylacetoacetate (R02519, EC 1.13.11.5). Catalysed by homogentisate 1,2-dioxygenase: hmgA (LZ023_33945).
4-Maleylacetoacetate <=> 4-Fumarylacetoacetate (R03181, EC 5.2.1.2). Catalysed by maleylacetoacetate isomerase: maiA (LZ023_33935).
4-Hydroxybenzoate <=> Phenol. 4-Hydroxybenzoate <=> Phenol + CO2 (R01238, EC 4.1.1.61). Catalysed by flavin prenyltransferase: ubiX (LZ023_08010).
3,4-Dihydroxybenzoate <=> 3-Carboxy-cis,cis-muconate. 3,4-Dihydroxybenzoate + Oxygen <=> 3-Carboxy-cis,cis-muconate (R01631, EC 1.13.11.3). Catalysed by protocatechuate 3,4-dioxygenase, alpha subunit: pcaG (LZ023_08390); protocatechuate 3,4-dioxygenase, beta subunit: pcaH (LZ023_08385).
Formate <=> CO2. Formate + NAD+ <=> H+ + CO2 + NADH (R00519, EC 1.17.1.9). Catalysed by formate dehydrogenase major subunit: fdnG (LZ023_21890); formate dehydrogenase iron-sulfur subunit: fdxH (LZ023_21895).
4-Hydroxybenzoate <=> 3,4-Dihydroxybenzoate. 4-Hydroxybenzoate + Oxygen + NADPH + H+ <=> 3,4-Dihydroxybenzoate + NADP+ + H2O (R01298, EC 1.14.13.2). Catalysed by p-hydroxybenzoate 3-monooxygenase: pobA (LZ023_10175).
Benzoate <=> (1R,6S)-1,6-Dihydroxycyclohexa-2,4-diene-1-carboxylate. Benzoate + NADPH + H+ + Oxygen <=> (1R,6S)-1,6-Dihydroxycyclohexa-2,4-diene-1-carboxylate + NADP+ (R05622, EC 1.14.12.10). Catalysed by benzoate/toluate 1,2-dioxygenase subunit alpha: benA; benzoate/toluate 1,2-dioxygenase subunit beta: benB.
S-Formylglutathione <=> Formate. S-Formylglutathione + H2O <=> Formate + Glutathione (R00527, EC 3.1.2.12). Catalysed by S-formylglutathione hydrolase: fghA (LZ023_11825).
D-Gluconic acid <=> 2-Keto-D-gluconic acid. D-Gluconic acid + FAD <=> 2-Keto-D-gluconic acid + FADH2 (R01741, EC 1.1.99.3). Catalysed by gluconate 2-dehydrogenase alpha chain: LZ023_15110.
L-Aspartate 4-semialdehyde <=> (2S,4S)-4-Hydroxy-2,3,4,5-tetrahydrodipicolinate. L-Aspartate 4-semialdehyde + Pyruvate <=> (2S,4S)-4-Hydroxy-2,3,4,5-tetrahydrodipicolinate + H2O (R10147, EC 4.3.3.7). Catalysed by 4-hydroxy-tetrahydrodipicolinate synthase: LZ023_21185.
2-Oxohept-3-enedioate <=> 2,4-Dihydroxyhept-2-enedioate. 2-Oxohept-3-enedioate + H2O <=> 2,4-Dihydroxyhept-2-enedioate (R04132, EC 4.2.1.-). Catalysed by 2-oxo-hept-3-ene-1,7-dioate hydratase: hpaH (LZ023_16065).
3-Hydroxypimeloyl-CoA <=> 3-Oxopimeloyl-CoA. 3-Hydroxypimeloyl-CoA + NAD+ <=> 3-Oxopimeloyl-CoA + NADH + H+ (R05305, EC 1.1.1.35). Catalysed by 3-hydroxyacyl-CoA dehydrogenase / enoyl-CoA hydratase / 3-hydroxybutyryl-CoA epimerase: LZ023_20365; 3-hydroxyacyl-CoA dehydrogenase / enoyl-CoA hydratase / 3-hydroxybutyryl-CoA epimerase / enoyl-CoA isomerase: fadB.
3-Oxopimeloyl-CoA <=> Glutaryl-CoA. 3-Oxopimeloyl-CoA + CoA <=> Glutaryl-CoA + Acetyl-CoA (R05586, EC 2.3.1.16). Catalysed by acetyl-CoA acyltransferase: LZ023_20425.
Xanthine <=> Urate. Xanthine + NAD+ + H2O <=> Urate + NADH + H+ (R02103, EC 1.17.1.4). Catalysed by xanthine dehydrogenase YagR molybdenum-binding subunit: LZ023_25160; xanthine dehydrogenase YagS FAD-binding subunit: LZ023_08495.
5-Hydroxyisourate <=> 5-Hydroxy-2-oxo-4-ureido-2,5-dihydro-1H-imidazole-5-carboxylate. 5-Hydroxyisourate + H2O <=> 5-Hydroxy-2-oxo-4-ureido-2,5-dihydro-1H-imidazole-5-carboxylate (R06601, EC 3.5.2.17). Catalysed by 5-hydroxyisourate hydrolase: uraH (LZ023_25675), uraH (LZ023_30475).
(S)-Allantoin <=> Allantoate. (S)-Allantoin + H2O <=> Allantoate (R02425, EC 3.5.2.5). Catalysed by allantoinase: puuE (LZ023_30480).
Allantoate <=> (S)-Ureidoglycolate + Urea. Allantoate + H2O <=> (S)-Ureidoglycolate + Urea (R02422, EC 3.5.3.4). Catalysed by allantoicase: alc (LZ023_30490).
Urea <=> HCO3- + Ammonia. Urea + 2 H2O <=> HCO3- + 2 Ammonia (R13420, EC 3.5.1.5). Catalysed by urease subunit alpha: ureC (LZ023_01170); urease subunit gamma: ureA (LZ023_01150).
Ammonia <=> L-Glutamine. ATP + L-Glutamate + Ammonia <=> ADP + Orthophosphate + L-Glutamine (R00253, EC 6.3.1.2). Catalysed by glutamine synthetase: LZ023_32075.
Urate <=> 5-Hydroxyisourate. Urate + NADH + H+ + Oxygen <=> 5-Hydroxyisourate + NAD+ + H2O (R09514, EC 1.14.13.113). Catalysed by FAD-dependent urate hydroxylase: hpxO (LZ023_26170).
Acrylic acid <=> Acrylamide. Acrylic acid + Ammonia <=> Acrylamide + H2O (R05551, EC 3.5.1.4). Catalysed by amidase: LZ023_14075, LZ023_19035, LZ023_34355.
Acrylamide <=> Acrylonitrile. Acrylamide <=> Acrylonitrile + H2O (R05379, EC 4.2.1.84). Catalysed by nitrile hydratase subunit alpha: nthA (LZ023_15190); nitrile hydratase subunit beta: nthB (LZ023_15195).
3'-Phosphoadenylyl sulfate <=> Adenylyl sulfate. 3'-Phosphoadenylyl sulfate + H2O <=> Adenylyl sulfate + Orthophosphate (R00508, EC 3.1.3.7). Catalysed by 3'(2'), 5'-bisphosphate nucleotidase: cysQ (LZ023_02700).
Thiosulfate <=> Sulfite. Thiosulfate + Cyanide ion <=> Sulfite + Thiocyanate (R01931, EC 2.8.1.1). Catalysed by thiosulfate/3-mercaptopyruvate sulfurtransferase: LZ023_06115, LZ023_19505; thiosulfate sulfurtransferase: glpE (LZ023_07285).
D-Glucose 1-phosphate <=> UDP-glucose. UTP + D-Glucose 1-phosphate <=> Diphosphate + UDP-glucose (R00289, EC 2.7.7.9). Catalysed by UTP--glucose-1-phosphate uridylyltransferase: galU (LZ023_24840).
O-Phospho-L-serine <=> L-Serine. O-Phospho-L-serine + H2O <=> L-Serine + Orthophosphate (R00582, EC 3.1.3.3). Catalysed by phosphoserine phosphatase: serB (LZ023_01525).
(R)-Lactate <=> Pyruvate. (R)-Lactate + NAD+ <=> Pyruvate + NADH + H+ (R00704, EC 1.1.1.28). Catalysed by D-lactate dehydrogenase: LZ023_11250.
Ethanol <=> Acetaldehyde. Ethanol + NADP+ <=> Acetaldehyde + NADPH + H+ (R00746, EC 1.1.1.2). Catalysed by alcohol dehydrogenase (NADP+): LZ023_29215.
Ethanol <=> Acetaldehyde. Ethanol + NAD+ <=> Acetaldehyde + NADH + H+ (R00754, EC 1.1.1.1). Catalysed by alcohol dehydrogenase, propanol-preferring: LZ023_19870; alcohol dehydrogenase: yiaY (LZ023_10775).
D-Fructose 1-phosphate <=> Glycerone phosphate. D-Fructose 1-phosphate <=> Glycerone phosphate + D-Glyceraldehyde (R02568, EC 4.1.2.13). Catalysed by fructose-bisphosphate aldolase, class II: fba.
alpha-D-Glucose <=> beta-D-Glucose (R01602, EC 5.1.3.3). Catalysed by aldose 1-epimerase: LZ023_25375.
beta-D-Glucose <=> D-Glucono-1,5-lactone. beta-D-Glucose + NAD+ <=> D-Glucono-1,5-lactone + NADH + H+ (R01520, EC 1.1.1.47). Catalysed by glucose 1-dehydrogenase: LZ023_26410.
D-Glucono-1,5-lactone <=> D-Gluconic acid. D-Glucono-1,5-lactone + H2O <=> D-Gluconic acid (R01519, EC 3.1.1.17). Catalysed by gluconolactonase: LZ023_17495.
beta-D-Glucose <=> D-Glucono-1,5-lactone. beta-D-Glucose + NADP+ <=> D-Glucono-1,5-lactone + NADPH + H+ (R01521, EC 1.1.1.47). Catalysed by glucose 1-dehydrogenase: LZ023_26410.
D-Glucose 1-phosphate <=> alpha-D-Glucose 6-phosphate (R00959, EC 5.4.2.2). Catalysed by phosphoglucomutase: pgm (LZ023_21135); phosphomannomutase / phosphoglucomutase: algC (LZ023_05285).
Butanoyl-CoA <=> Crotonoyl-CoA. Butanoyl-CoA + FAD <=> FADH2 + Crotonoyl-CoA (R01175, EC 1.3.8.1). Catalysed by butyryl-CoA dehydrogenase: LZ023_19120.
2,4,6/3,5-Pentahydroxycyclohexanone <=> 3D-3,5/4-Trihydroxycyclohexane-1,2-dione. 2,4,6/3,5-Pentahydroxycyclohexanone <=> 3D-3,5/4-Trihydroxycyclohexane-1,2-dione + H2O (R02782, EC 4.2.1.44). Catalysed by inosose dehydratase: iolE (LZ023_19280).
3D-3,5/4-Trihydroxycyclohexane-1,2-dione <=> 5-Deoxy-D-glucuronate. 3D-3,5/4-Trihydroxycyclohexane-1,2-dione + H2O <=> 5-Deoxy-D-glucuronate (R08603, EC 3.7.1.22). Catalysed by 3D-(3,5/4)-trihydroxycyclohexane-1,2-dione acylhydrolase (decyclizing): iolD (LZ023_19300).
Pyridoxamine <=> Pyridoxal. Pyridoxamine + H2O + Oxygen <=> Pyridoxal + Ammonia + Hydrogen peroxide (R01710, EC 1.4.3.5). Catalysed by pyridoxamine 5'-phosphate oxidase: pdxH (LZ023_32225).
Pyridoxine <=> Pyridoxal. Pyridoxine + Oxygen <=> Pyridoxal + Hydrogen peroxide (R01711, EC 1.4.3.5). Catalysed by pyridoxamine 5'-phosphate oxidase: pdxH.
O-Phospho-L-homoserine <=> L-Threonine. O-Phospho-L-homoserine + H2O <=> L-Threonine + Orthophosphate (R01466, EC 4.2.3.1). Catalysed by threonine synthase: thrC (LZ023_32705).
L-Threonine <=> Glycine. L-Threonine <=> Glycine + Acetaldehyde (R00751, EC 4.1.2.48). Catalysed by threonine aldolase: LZ023_06790.
L-Homoserine <=> L-Aspartate 4-semialdehyde. L-Homoserine + NAD+ <=> L-Aspartate 4-semialdehyde + NADH + H+ (R01773, EC 1.1.1.3). Catalysed by homoserine dehydrogenase: LZ023_32710.
L-Homoserine <=> L-Aspartate 4-semialdehyde. L-Homoserine + NADP+ <=> L-Aspartate 4-semialdehyde + NADPH + H+ (R01775, EC 1.1.1.3). Catalysed by homoserine dehydrogenase: LZ023_32710.
(S)-Lactaldehyde <=> (S)-Lactate. (S)-Lactaldehyde + NAD+ + H2O <=> (S)-Lactate + NADH + H+ (R01446, EC 1.2.1.22). Catalysed by lactaldehyde dehydrogenase / glycolaldehyde dehydrogenase: aldA.
L-Rhamnonate <=> 2-Dehydro-3-deoxy-L-rhamnonate. L-Rhamnonate <=> 2-Dehydro-3-deoxy-L-rhamnonate + H2O (R03774, EC 4.2.1.90). Catalysed by L-rhamnonate dehydratase: rhmD (LZ023_25490).
epsilon-Caprolactone <=> 6-Hydroxyhexanoic acid. epsilon-Caprolactone + H2O <=> 6-Hydroxyhexanoic acid (R03751, EC 3.1.1.17). Catalysed by gluconolactonase: LZ023_17495.
N-Succinyl-LL-2,6-diaminoheptanedioate <=> LL-2,6-Diaminoheptanedioate. N-Succinyl-LL-2,6-diaminoheptanedioate + H2O <=> Succinate + LL-2,6-Diaminoheptanedioate (R02734, EC 3.5.1.18). Catalysed by succinyl-diaminopimelate desuccinylase: dapE (LZ023_11590).
meso-2,6-Diaminoheptanedioate <=> L-Lysine. meso-2,6-Diaminoheptanedioate <=> L-Lysine + CO2 (R00451, EC 4.1.1.20). Catalysed by diaminopimelate decarboxylase: lysA (LZ023_03110), lysA (LZ023_13975).
D-Fructose <=> D-Fructose 1-phosphate. Protein N(pi)-phospho-L-histidine + D-Fructose <=> Protein histidine + D-Fructose 1-phosphate (R03232, EC 2.7.1.202). Catalysed by fructose PTS system EIIA component: LZ023_39130.
2-Carboxy-2,5-dihydro-5-oxofuran-2-acetate <=> 2-Oxo-2,3-dihydrofuran-5-acetate. 2-Carboxy-2,5-dihydro-5-oxofuran-2-acetate <=> 2-Oxo-2,3-dihydrofuran-5-acetate + CO2 (R03470, EC 4.1.1.44). Catalysed by 4-carboxymuconolactone decarboxylase: pcaC (LZ023_10135).
7-Methyl-3-oxo-6-octenoyl-CoA <=> 5-Methylhex-4-enoyl-CoA + Acetyl-CoA. 7-Methyl-3-oxo-6-octenoyl-CoA + CoA <=> 5-Methylhex-4-enoyl-CoA + Acetyl-CoA (R08091, EC 2.3.1.16). Catalysed by acetyl-CoA acyltransferase: LZ023_20425.
(2E)-5-Methylhexa-2,4-dienoyl-CoA <=> 3-Hydroxy-5-methylhex-4-enoyl-CoA. (2E)-5-Methylhexa-2,4-dienoyl-CoA + H2O <=> 3-Hydroxy-5-methylhex-4-enoyl-CoA (R08093, EC 4.2.1.17). Catalysed by enoyl-CoA hydratase: LZ023_24500; 3-hydroxyacyl-CoA dehydrogenase / enoyl-CoA hydratase / 3-hydroxybutyryl-CoA epimerase: LZ023_20365; 3-hydroxyacyl-CoA dehydrogenase / enoyl-CoA hydratase / 3-hydroxybutyryl-CoA epimerase / enoyl-CoA isomerase: fadB.
3-Hydroxy-5-methylhex-4-enoyl-CoA <=> 5-Methyl-3-oxo-4-hexenoyl-CoA. 3-Hydroxy-5-methylhex-4-enoyl-CoA + NAD+ <=> 5-Methyl-3-oxo-4-hexenoyl-CoA + NADH + H+ (R08094, EC 1.1.1.35). Catalysed by 3-hydroxyacyl-CoA dehydrogenase / enoyl-CoA hydratase / 3-hydroxybutyryl-CoA epimerase: LZ023_20365; 3-hydroxyacyl-CoA dehydrogenase / enoyl-CoA hydratase / 3-hydroxybutyryl-CoA epimerase / enoyl-CoA isomerase: fadB.
5-Methyl-3-oxo-4-hexenoyl-CoA <=> 3-Methylcrotonyl-CoA. 5-Methyl-3-oxo-4-hexenoyl-CoA + CoA <=> 3-Methylcrotonyl-CoA + Acetyl-CoA (R08095, EC 2.3.1.16). Catalysed by acetyl-CoA acyltransferase: LZ023_20425.
4-Hydroxyphenylglyoxylate <=> 4-Hydroxybenzaldehyde. 4-Hydroxyphenylglyoxylate <=> 4-Hydroxybenzaldehyde + CO2 (R02672, EC 4.1.1.7). Catalysed by benzoylformate decarboxylase: mdlC (LZ023_20065).
(+)-Camphor <=> (+)-exo-5-Hydroxycamphor. Reduced putidaredoxin + (+)-Camphor + Oxygen <=> (+)-exo-5-Hydroxycamphor + Oxidized putidaredoxin + H2O (R03818, EC 1.14.15.1). Catalysed by putidaredoxin---NAD+ reductase: LZ023_14665.
O-Phospho-L-serine <=> 3-Phosphonooxypyruvate. O-Phospho-L-serine + 2-Oxoglutarate <=> 3-Phosphonooxypyruvate + L-Glutamate (R04173, EC 2.6.1.52). Catalysed by phosphoserine aminotransferase: serC (LZ023_12590).
2,3,4,5-Tetrahydrodipicolinate <=> (2S,4S)-4-Hydroxy-2,3,4,5-tetrahydrodipicolinate. 2,3,4,5-Tetrahydrodipicolinate + NAD+ + H2O <=> (2S,4S)-4-Hydroxy-2,3,4,5-tetrahydrodipicolinate + NADH + H+ (R04198, EC 1.17.1.8). Catalysed by 4-hydroxy-tetrahydrodipicolinate reductase: dapB (LZ023_00435).
2,3,4,5-Tetrahydrodipicolinate <=> (2S,4S)-4-Hydroxy-2,3,4,5-tetrahydrodipicolinate. 2,3,4,5-Tetrahydrodipicolinate + NADP+ + H2O <=> (2S,4S)-4-Hydroxy-2,3,4,5-tetrahydrodipicolinate + NADPH + H+ (R04199, EC 1.17.1.8). Catalysed by 4-hydroxy-tetrahydrodipicolinate reductase: dapB.
2,3,4,5-Tetrahydrodipicolinate <=> N-Succinyl-2-L-amino-6-oxoheptanedioate. Succinyl-CoA + 2,3,4,5-Tetrahydrodipicolinate + H2O <=> CoA + N-Succinyl-2-L-amino-6-oxoheptanedioate (R04365, EC 2.3.1.117). Catalysed by 2,3,4,5-tetrahydropyridine-2,6-dicarboxylate N-succinyltransferase: dapD (LZ023_11645).
N-Succinyl-LL-2,6-diaminoheptanedioate <=> N-Succinyl-2-L-amino-6-oxoheptanedioate. N-Succinyl-LL-2,6-diaminoheptanedioate + 2-Oxoglutarate <=> N-Succinyl-2-L-amino-6-oxoheptanedioate + L-Glutamate (R04475, EC 2.6.1.17). Catalysed by acetylornithine/N-succinyldiaminopimelate aminotransferase: LZ023_13885.
Chloroacetaldehyde <=> Chloroacetic acid. Chloroacetaldehyde + NAD+ + H2O <=> Chloroacetic acid + NADH + H+ (R05286, EC 1.2.1.3). Catalysed by aldehyde dehydrogenase (NAD+): LZ023_14855, LZ023_20220.
trans-3-Chloro-2-propene-1-ol <=> trans-3-Chloroallyl aldehyde. trans-3-Chloro-2-propene-1-ol + NAD+ <=> trans-3-Chloroallyl aldehyde + NADH + H+ (R05233, EC 1.1.1.1). Catalysed by alcohol dehydrogenase, propanol-preferring: LZ023_19870; alcohol dehydrogenase: yiaY.
trans-3-Chloroallyl aldehyde <=> trans-3-Chloroacrylic acid. trans-3-Chloroallyl aldehyde + H2O <=> trans-3-Chloroacrylic acid + 2 H+ (R05237, EC 1.2.1.3). Catalysed by aldehyde dehydrogenase (NAD+): LZ023_14855, LZ023_20220.
cis-3-Chloro-2-propene-1-ol <=> cis-3-Chloroallyl aldehyde. cis-3-Chloro-2-propene-1-ol + NAD+ <=> cis-3-Chloroallyl aldehyde + NADH + H+ (R05234, EC 1.1.1.1). Catalysed by alcohol dehydrogenase, propanol-preferring: LZ023_19870; alcohol dehydrogenase: yiaY.
cis-3-Chloroallyl aldehyde <=> cis-3-Chloroacrylic acid. cis-3-Chloroallyl aldehyde + H2O <=> cis-3-Chloroacrylic acid + 2 H+ (R05238, EC 1.2.1.3). Catalysed by aldehyde dehydrogenase (NAD+): LZ023_14855, LZ023_20220.
Benzoylacetyl-CoA <=> Benzoyl-CoA. Benzoylacetyl-CoA + CoA <=> Benzoyl-CoA + Acetyl-CoA (R05506, EC 2.3.1.16). Catalysed by acetyl-CoA acyltransferase: LZ023_20425.
Phenylpropanoate <=> cis-3-(Carboxy-ethyl)-3,5-cyclo-hexadiene-1,2-diol. Phenylpropanoate + Oxygen + NADH + H+ <=> cis-3-(Carboxy-ethyl)-3,5-cyclo-hexadiene-1,2-diol + NAD+ (R06782, EC 1.14.12.19). Catalysed by 3-phenylpropionate/trans-cinnamate dioxygenase ferredoxin component: LZ023_29055.
4-Chlorocatechol <=> 3-Chloro-cis,cis-muconate. 4-Chlorocatechol + Oxygen <=> 3-Chloro-cis,cis-muconate (R04258, EC 1.13.11.1). Catalysed by catechol 1,2-dioxygenase: catA.
Lactoyl-CoA <=> (S)-Lactate. Lactoyl-CoA + Acetate <=> (S)-Lactate + Acetyl-CoA (R05508, EC 2.8.3.1). Catalysed by propionate CoA-transferase: LZ023_17105.
N-Cyclohexylformamide <=> Cyclohexyl isocyanide. N-Cyclohexylformamide <=> Cyclohexyl isocyanide + H2O (R05771, EC 4.2.1.103). Catalysed by cyclohexyl-isocyanide hydratase: LZ023_11520, LZ023_35900.
(R)-Mandelamide <=> (R)-Mandelate. (R)-Mandelamide + H2O <=> (R)-Mandelate + Ammonia (R05783, EC 3.5.1.86). Catalysed by mandelamide amidase: iaaH (LZ023_20050).
1-Hydroxymethylnaphthalene <=> 1-Naphthaldehyde. 1-Hydroxymethylnaphthalene + NAD+ <=> 1-Naphthaldehyde + NADH + H+ (R06917, EC 1.1.1.1). Catalysed by alcohol dehydrogenase, propanol-preferring: LZ023_19870; alcohol dehydrogenase: yiaY.
(2-Naphthyl)methanol <=> 2-Naphthaldehyde. (2-Naphthyl)methanol + NAD+ <=> 2-Naphthaldehyde + NADH + H+ (R06927, EC 1.1.1.1). Catalysed by alcohol dehydrogenase, propanol-preferring: LZ023_19870; alcohol dehydrogenase: yiaY.
Phenylacetonitrile <=> 2-Phenylacetamide. Phenylacetonitrile + H2O <=> 2-Phenylacetamide (R07854, EC 4.2.1.84). Catalysed by nitrile hydratase subunit alpha: nthA; nitrile hydratase subunit beta: nthB.
2-Phenylacetamide <=> Phenylacetic acid. 2-Phenylacetamide + H2O <=> Phenylacetic acid + Ammonia (R02540, EC 3.5.1.4). Catalysed by amidase: LZ023_14075, LZ023_19035, LZ023_34355.
Phenylacetonitrile <=> Phenylacetic acid. Phenylacetonitrile + 2 H2O <=> Phenylacetic acid + Ammonia (R07855, EC 3.5.5.1). Catalysed by nitrilase: LZ023_20095.
alpha-Oxo-benzeneacetic acid <=> Benzaldehyde. alpha-Oxo-benzeneacetic acid <=> Benzaldehyde + CO2 (R01764, EC 4.1.1.7). Catalysed by benzoylformate decarboxylase: mdlC.
Bromoxynil <=> 3,5-Dibromo-4-hydroxybenzamide. Bromoxynil + H2O <=> 3,5-Dibromo-4-hydroxybenzamide (R07780, EC 4.2.1.84). Catalysed by nitrile hydratase subunit alpha: nthA; nitrile hydratase subunit beta: nthB.
Benzonitrile <=> Benzoate. Benzonitrile + 2 H2O <=> Benzoate + Ammonia (R05591, EC 3.5.5.1). Catalysed by nitrilase: LZ023_20095.
Benzonitrile <=> Benzamide. Benzonitrile + H2O <=> Benzamide (R05596, EC 4.2.1.84). Catalysed by nitrile hydratase subunit alpha: nthA; nitrile hydratase subunit beta: nthB.
Benzamide <=> Benzoate. Benzamide + H2O <=> Benzoate + Ammonia (R05590, EC 3.5.1.4). Catalysed by amidase: LZ023_14075, LZ023_19035, LZ023_34355.
2-Fluorobenzoate <=> 2-Fluorocyclohexadiene-cis,cis-1,2-diol-1-carboxylate. 2-Fluorobenzoate + NADH + H+ + Oxygen <=> 2-Fluorocyclohexadiene-cis,cis-1,2-diol-1-carboxylate + NAD+ (R08100, EC 1.14.12.10). Catalysed by benzoate/toluate 1,2-dioxygenase subunit alpha: benA; benzoate/toluate 1,2-dioxygenase subunit beta: benB.
2-Fluorobenzoate <=> 6-Fluorocyclohexadiene-cis,cis-1,2-diol-1-carboxylate. 2-Fluorobenzoate + NADH + H+ + Oxygen <=> 6-Fluorocyclohexadiene-cis,cis-1,2-diol-1-carboxylate + NAD+ (R08101, EC 1.14.12.10). Catalysed by benzoate/toluate 1,2-dioxygenase subunit alpha: benA; benzoate/toluate 1,2-dioxygenase subunit beta: benB.
3-Fluorocatechol <=> 2-Fluoro-cis,cis-muconate. 3-Fluorocatechol + Oxygen <=> 2-Fluoro-cis,cis-muconate (R08114, EC 1.13.11.1). Catalysed by catechol 1,2-dioxygenase: catA.
4-Fluorocatechol <=> 3-Fluoro-cis,cis-muconate. 4-Fluorocatechol + Oxygen <=> 3-Fluoro-cis,cis-muconate (R08115, EC 1.13.11.1). Catalysed by catechol 1,2-dioxygenase: catA.
3-Fluorobenzoate <=> 3-Fluorocyclohexadiene-cis,cis-1,2-diol-1-carboxylate. 3-Fluorobenzoate + NADH + Oxygen + H+ <=> 3-Fluorocyclohexadiene-cis,cis-1,2-diol-1-carboxylate + NAD+ (R08108, EC 1.14.12.10). Catalysed by benzoate/toluate 1,2-dioxygenase subunit alpha: benA; benzoate/toluate 1,2-dioxygenase subunit beta: benB.
3-Fluorocyclohexadiene-cis,cis-1,2-diol-1-carboxylate <=> 3-Fluorocatechol. 3-Fluorocyclohexadiene-cis,cis-1,2-diol-1-carboxylate + NAD+ <=> 3-Fluorocatechol + NADH + CO2 + H+ (R08111, EC 1.3.1.25). Catalysed by dihydroxycyclohexadiene carboxylate dehydrogenase: LZ023_22900.
3-Fluorobenzoate <=> 5-Fluorocyclohexadiene-cis,cis-1,2-diol-1-carboxylate. 3-Fluorobenzoate + NADH + H+ + Oxygen <=> 5-Fluorocyclohexadiene-cis,cis-1,2-diol-1-carboxylate + NAD+ (R08109, EC 1.14.12.10). Catalysed by benzoate/toluate 1,2-dioxygenase subunit alpha: benA; benzoate/toluate 1,2-dioxygenase subunit beta: benB.
5-Fluorocyclohexadiene-cis,cis-1,2-diol-1-carboxylate <=> 4-Fluorocatechol. 5-Fluorocyclohexadiene-cis,cis-1,2-diol-1-carboxylate + NAD+ <=> 4-Fluorocatechol + NADH + CO2 + H+ (R08112, EC 1.3.1.25). Catalysed by dihydroxycyclohexadiene carboxylate dehydrogenase: LZ023_22900.
4-Fluorobenzoate <=> 4-Fluorocyclohexadiene-cis,cis-1,2-diol-1-carboxylate. 4-Fluorobenzoate + NADH + H+ + Oxygen <=> 4-Fluorocyclohexadiene-cis,cis-1,2-diol-1-carboxylate + NAD+ (R08110, EC 1.14.12.10). Catalysed by benzoate/toluate 1,2-dioxygenase subunit alpha: benA; benzoate/toluate 1,2-dioxygenase subunit beta: benB.
4-Fluorocyclohexadiene-cis,cis-1,2-diol-1-carboxylate <=> 4-Fluorocatechol. 4-Fluorocyclohexadiene-cis,cis-1,2-diol-1-carboxylate + NAD+ <=> 4-Fluorocatechol + NADH + CO2 + H+ (R08113, EC 1.3.1.25). Catalysed by dihydroxycyclohexadiene carboxylate dehydrogenase: LZ023_22900.
Tetrachlorocatechol <=> Tetrachloro-cis,cis-muconate. Tetrachlorocatechol + Oxygen <=> Tetrachloro-cis,cis-muconate (R09134, EC 1.13.11.1). Catalysed by catechol 1,2-dioxygenase: catA.
Ethanol <=> Acetaldehyde. Ethanol + Ubiquinone <=> Acetaldehyde + Ubiquinol (R09479, EC 1.1.5.5). Catalysed by alcohol dehydrogenase (quinone), dehydrogenase subunit: LZ023_24490.
Methanesulfonic acid <=> Sulfite. Methanesulfonic acid + Reduced FMN + Oxygen <=> FMN + Sulfite + H2O + Formaldehyde (R10206, EC 1.14.14.34, 1.14.14.5). Catalysed by FMN reductase: ssuE (LZ023_05510), msuE (LZ023_19665).
(-)-Camphor <=> (-)-3-exo-Hydroxycamphor. (-)-Camphor + Reduced putidaredoxin + Oxygen <=> (-)-3-exo-Hydroxycamphor + Oxidized putidaredoxin + H2O (R13092, EC 1.14.15.1). Catalysed by putidaredoxin---NAD+ reductase: LZ023_14665.
3,24-Dioxocholest-4-en-26-oyl-CoA <=> 3-Oxochol-4-en-24-oyl-CoA. 3,24-Dioxocholest-4-en-26-oyl-CoA + CoA <=> 3-Oxochol-4-en-24-oyl-CoA + Propanoyl-CoA (R13467, EC 2.3.1.16). Catalysed by acetyl-CoA acyltransferase: LZ023_20425.
3,22-Dioxochol-4-en-24-oyl-CoA <=> 3-Oxopregnene-20-carboxyl-CoA. 3,22-Dioxochol-4-en-24-oyl-CoA + CoA <=> 3-Oxopregnene-20-carboxyl-CoA + Acetyl-CoA (R13471, EC 2.3.1.16). Catalysed by acetyl-CoA acyltransferase: LZ023_20425.
3-[(3aS,4S,5R,7aS)-5-Hydroxy-7a-methyl-1-oxooctahydro-1H-inden-4-yl]-3-oxopropanoyl-CoA <=> (3aS,4S,5R,7aS)-5-Hydroxy-7a-methyl-1-oxooctahydro-1H-indene-4-carboxyl-CoA + Acetyl-CoA. 3-[(3aS,4S,5R,7aS)-5-Hydroxy-7a-methyl-1-oxooctahydro-1H-inden-4-yl]-3-oxopropanoyl-CoA + CoA <=> (3aS,4S,5R,7aS)-5-Hydroxy-7a-methyl-1-oxooctahydro-1H-indene-4-carboxyl-CoA + Acetyl-CoA (R13479, EC 2.3.1.16). Catalysed by acetyl-CoA acyltransferase: LZ023_20425.
9-Carboxy-6-methyl-3,7-dioxononanoyl-CoA <=> 7-Carboxy-4-methyl-5-oxoheptanoyl-CoA. 9-Carboxy-6-methyl-3,7-dioxononanoyl-CoA + CoA <=> 7-Carboxy-4-methyl-5-oxoheptanoyl-CoA + Acetyl-CoA (R13483, EC 2.3.1.16). Catalysed by acetyl-CoA acyltransferase: LZ023_20425.

## Other genes on the map
sfnG (LZ023_19450): dimethylsulfone monooxygenase [K17228; EC 1.14.14.35]

## Modules complete in this genome
Pentose phosphate pathway (Pentose phosphate cycle) (M00004)
Pentose phosphate pathway, oxidative phase, glucose-6P => ribulose-5P (M00006)
Pentose phosphate pathway, non-oxidative phase, fructose-6P => ribose-5P (M00007)
Entner-Doudoroff pathway, glucose-6P => glyceraldehyde-3P + pyruvate (M00008)
Benzoate degradation, benzoate => catechol / methylbenzoate => methylcatechol (M00551)
Anthranilate degradation, anthranilate => catechol (M00637)
Catechol ortho-cleavage, catechol => 3-oxoadipate (M00568)
Lysine degradation, bacteria, L-lysine => glutarate => succinate/acetyl-CoA (M00957)
Methylcitrate cycle (M00982)
